One subsystem of 28449.59 (emmamglass/Bacterial_Pathogens_GENRE_Database), a genome-scale metabolic model of Neisseria subflava: 6 reactions and 17 genes.
The model file names no subsystems; reactions are grouped by the subsystem or pathway that their identifiers have in BiGG, VMH, KEGG or MetaCyc, so a group may be only a fragment of its pathway.
The model names genes by KEGG entries, such as sno:Snov_3279. These are probably homologs, not this organism's own genes.

1. ATP:selenate adenylyltransferase, EC 2.7.7.4
   Selenate + ATP <=> PPi + Adenylylselenate  (cytosol)
   Genes: sno:Snov_3279 or lug:FPZ22_04235 or pmob:HG718_01310 or nmj:NM96_02000 or taz:TREAZ_1731 or nmj:NM96_05725 or mee:DA075_27050 or rpt:Rpal_0824 or brk:CWS35_01960

2. Hydrogen selenide:NADP+ oxidoreductase, EC 1.8.1.-, 1.8.1.9
   Selenite + 3 NADPH + 4 H+ <=> Selenide + 3 H2O + 3 NADP  (cytosol)
   Genes: nfv:FAH67_02555 or chy:CHY_0560 or hdl:HALDL1_09755 or sali:L593_11230

3. methaneselenol:NADP+ oxidoreductase, EC 1.8.1.9
   Methylselenic acid + 2 NADPH + 3 H+ <=> Methaneselenol + 2 H2O + 2 NADP  (cytosol)
   Genes: nfv:FAH67_02555 or chy:CHY_0560 or hdl:HALDL1_09755 or sali:L593_11230

4. Selenocystathionine L-homocysteine-lyase (deaminating), EC 4.4.1.8
   Selenocystathionine + H2O <=> NH3 + Pyruvate + Selenohomocysteine  (cytosol)
   Genes: nsf:FAH66_03505

5. 5-methyltetrahydropteroyltri-L-glutamate:L-selenohomocysteine Se-methyltransferase, EC 2.1.1.13, 2.1.1.14
   5-Methyltetrahydropteroyltri-L-glutamate + Selenohomocysteine <=> Tetrahydropteroyltri-L-glutamate + Selenomethionine  (cytosol)
   Genes: daa:AKL17_2636 or ncz:NCTC10294_00869

6. Selenomethionine:tRNAMet ligase (AMP-forming), EC 6.1.1.10
   ATP + 2 H+ + Selenomethionine + tRNA(Met) <=> Selenomethionyl-tRNA(Met) + PPi + AMP  (cytosol)
   Genes: nmx:NMA510612_0298

Subsystem: Selenocompound metabolism